Cholesterol metabolism in an organism or community that the file does not name
Subsystem of Leaf67 (apachecolab/GEM-Generation-Pipeline), a genome-scale metabolic model of an organism or community that the file does not name. It holds 4 reactions and 3 genes.

reaction | equation | compartment | EC | gene rule | PMID
DMATT: Dimethylallyltranstransferase | Dimethylallyl diphosphate + Isopentenyl diphosphate => Geranyl diphosphate + Diphosphate | cytosol | 2.5.1.1 | WP_055998900.1 or WP_055999568.1 | -
GRTT: Geranyltranstransferase | Geranyl diphosphate + Isopentenyl diphosphate => Farnesyl diphosphate + Diphosphate | cytosol | 2.5.1.10 | WP_055998900.1 or WP_055999568.1 | -
OCTDPS: Octaprenyl pyrophosphate synthase | Farnesyl diphosphate + 5 Isopentenyl diphosphate => All-trans-Octaprenyl diphosphate + 5 Diphosphate | cytosol | 2.5.1.90 | WP_055998900.1 | -
KAT1: 3-ketoacyl-CoA thiolase | Acetoacetyl-CoA + CoA => 2 Acetyl-CoA | cytosol | 2.3.1.9 | WP_055994757.1 | -

Genes: WP_055998900.1, WP_055999568.1, WP_055994757.1